Organism: Rattus norvegicus
Category: Metabolic

## Summary
A triglyceride (TG, triacylglycerol, TAG, or triacylglyceride) is an ester derived from glycerol and three fatty acids. Triglycerides are the main constituents of body fat in humans and other animals, as well as vegetable fat. They are also present in the blood to enable the bidirectional transference of adipose fat and blood glucose from the liver, and are a major component of human skin oils (Wikipedia). De novo biosynthesis of triglycerides is also known as the phosphatidic acid pathway, and it is mainly associated with the liver and adipose tissue. All membrane-localized enzymes are coloured dark green in the image. First, dihydroxyacetone phosphate (or glycerone phosphate) from glycolysis is used by the cytosolic enzyme glycerol-3-phosphate dehydrogenase [NAD(+)] to synthesize sn-glycerol 3-phosphate. Second, the mitochondrial outer membrane enzyme glycerol-3-phosphate acyltransferase esterifies an acyl-group to the sn-1 position of sn-glycerol 3-phosphate to form 1-acyl-sn-glycerol 3-phosphate (lysophosphatidic acid or LPA). The next three steps are localized to the endoplasmic reticulum membrane. The enzyme 1-acyl-sn-glycerol-3-phosphate acyltransferase converts LPA into phosphatidic acid (1,2-diacyl-sn-glycerol 3-phosphate) by esterifying an acyl-group to the sn-2 position of the glycerol backbone. Next, magnesium-dependent phosphatidate phosphatase catalyzes the conversion of phosphatidic acid into diacylglycerol. Last, the enzyme diacylglycerol O-acyltransferase synthesizes triacylglycerol from diacylglycerol and a fatty acyl-CoA.

## Steps
1. NADH + Dihydroxyacetone phosphate + Hydrogen Ion => NAD + Glycerol 3-phosphate; catalysed by Glycerol-3-phosphate dehydrogenase [NAD(+)], cytoplasmic (Gpd1l)
2. Stearoyl-CoA + Glycerol 3-phosphate => Coenzyme A + LPA(18:0/0:0); catalysed by Glycerol-3-phosphate acyltransferase 2, mitochondrial (Gpat2)
3. Transport: LPA(18:0/0:0) [Mitochondrial Outer Membrane] => LPA(18:0/0:0) [Endoplasmic Reticulum Membrane]
4. LPA(18:0/0:0) + Meadoyl-CoA => Coenzyme A + PA(18:0/20:3(5Z,8Z,11Z)); catalysed by 1-acylglycerol-3-phosphate O-acyltransferase 1
5. Water + PA(18:0/20:3(5Z,8Z,11Z)) => DG(18:0/20:3(5Z,8Z,11Z)/0:0) + Phosphate; catalysed by Lipin 2
6. DG(18:0/20:3(5Z,8Z,11Z)/0:0) + Adrenoyl-CoA => Coenzyme A + TG(18:0/20:3(5Z,8Z,11Z)/22:4(7Z,10Z,13Z,16Z)); catalysed by Diacylglycerol O-acyltransferase (Dgat1)

## Linked pathways
Glycolysis via Dihydroxyacetone phosphate

## Proteins
Glycerol-3-phosphate dehydrogenase [NAD(+)] (Gpd1l, D3ZAP9); Glycerol-3-phosphate acyltransferase 2, mitochondrial (Gpat2, D3ZI76); 1-acylglycerol-3-phosphate O-acyltransferase 1; Lipin 2; Diacylglycerol O-acyltransferase 1 (Dgat1, Q9ERM3)

## Metabolites
Adrenoyl-CoA; Coenzyme A; DG(18:0/20:3(5Z,8Z,11Z)/0:0); Dihydroxyacetone phosphate; Glycerol 3-phosphate; Hydrogen Ion; LPA(18:0/0:0); Meadoyl-CoA; NAD; NADH; PA(18:0/20:3(5Z,8Z,11Z)); Phosphate; Stearoyl-CoA; TG(18:0/20:3(5Z,8Z,11Z)/22:4(7Z,10Z,13Z,16Z)); Water

Pathway: De Novo Triacylglycerol Biosynthesis TG(18:0/20:3(5Z,8Z,11Z)/22:4(7Z,10Z,13Z,16Z)) (SMP0090020, PW091040)